One subsystem of Lactobacillus rhamnosus strain Lrh7 (Tjmoutinho/Lactobacillus), a genome-scale metabolic model of Lacticaseibacillus rhamnosus: 6 reactions and 7 genes.
The model file names no subsystems; reactions are grouped by the subsystem or pathway that their identifiers have in BiGG, VMH, KEGG or MetaCyc, so a group may be only a fragment of its pathway.

reaction | equation | compartment | EC | gene rule | PMID
1D-myo-Inositol 1-phosphate phosphohydrolase | H2O + Inositol 1-phosphate => Phosphate + L-Inositol | cytosol | 3.1.3.25 | 47715_._152_._peg_._96 | -
ATP:1D-myo-inositol-1,3,4,6-tetrakisphosphate 5-phosphotransferase | ATP + Inositol 1,3,4,6-tetrakisphosphate <=> ADP + Inositol 1,3,4,5,6-pentakisphosphate | cytosol | 2.7.1.140 | 47715_._152_._peg_._2386 or 47715_._152_._peg_._2418 or 47715_._152_._peg_._962 | -
1D-myo-Inositol 4-phosphate phosphohydrolase | H2O + Inositol 4-phosphate => Phosphate + L-Inositol | cytosol | 3.1.3.25 | 47715_._152_._peg_._96 | -
2,4,6/3,5-Pentahydroxycyclohexanone hydro-lyase | 2-Inosose => H2O + DKDI | cytosol | 4.2.1.44 | 47715_._152_._peg_._1862 | -
3D-(3,5/4)-Trihydroxycyclohexane-1,2-dione acylhydrolase (decyclizing) | H2O + DKDI => H+ + 5-Deoxy glucuronic acid | cytosol | 3.7.1.-, 3.7.1.22 | 47715_._152_._peg_._1865 | -
5-Deoxy-glucuranate isomerase | 5-Deoxy glucuronic acid <=> DKH | cytosol | 5.3.1.- | 47715_._152_._peg_._1867 | -

Subsystem: Inositol phosphate metabolism